SRR9220328.asm1 (Gibbons-Lab/2021_microbiome_course_data): Transport (part 1 of 2)
Organism: an organism or community that the file does not name
193 reactions and 175 genes.
The model file names no subsystems; reactions are grouped by the subsystem or pathway that their identifiers have in BiGG, VMH, KEGG or MetaCyc, so a group may be only a fragment of its pathway.

- 2 hydroxy 3 methyl butanoate [cytosol] + H+ [cytosol] => 2 hydroxy 3 methyl butanoate [extracellular space] + H+ [extracellular space]. 2 hydroxy 3 methylbutanoate transport, no gene assigned.
- 2 hydroxy 3 methyl pentanoate [cytosol] + H+ [cytosol] => 2 hydroxy 3 methyl pentanoate [extracellular space] + H+ [extracellular space]. 2 hydroxy 3 methylpentanoate transport, no gene assigned.
- 2 Hydroxymethyl phenol [extracellular space] + H+ [extracellular space] <=> 2 Hydroxymethyl phenol [cytosol] + H+ [cytosol]. 2  hydroxymethyl phenol transport inout via proton symport, no gene assigned.
- 2-Phosphoglycolate [extracellular space] + H+ [extracellular space] <=> 2-Phosphoglycolate [cytosol] + H+ [cytosol]. 2 Phosphoglycolate transport inout via proton symport, no gene assigned.
- 3 AMP [extracellular space] + H+ [extracellular space] => 3 AMP [cytosol] + H+ [cytosol]. 3  AMP transport inout via proton symport, no gene assigned.
- 3 CMP [extracellular space] + H+ [extracellular space] => 3 CMP [cytosol] + H+ [cytosol]. 3  CMP transport in via proton symport, no gene assigned.
- 3 methylbutanoic acid [cytosol] + H+ [cytosol] <=> 3 methylbutanoic acid [extracellular space] + H+ [extracellular space]. 3 methylbutanoic acid transport H symport, no gene assigned.
- 3 UMP [extracellular space] + H+ [extracellular space] => 3 UMP [cytosol] + H+ [cytosol]. 3  UMP transport in via proton symport, no gene assigned.
- Trans 4 Hydroxy L proline [extracellular space] <=> Trans 4 Hydroxy L proline [cytosol]. Trans-4-Hydroxy-L-proline transport (transport mechanism unknown - evidence from biolog data), no gene assigned.
- 5-Dehydro-D-gluconate [extracellular space] <=> 5-Dehydro-D-gluconate [cytosol]. 5-Dehydro-D-gluconate transport (transport mechanism unknown - evidence from biolog data), no gene assigned.
- 5-Methylthio-D-ribose [extracellular space] + H+ [extracellular space] => 5-Methylthio-D-ribose [cytosol] + H+ [cytosol]. 5 Methylthio D ribose transport inout via proton symport, no gene assigned.
- L Arabinitol [extracellular space] <=> L Arabinitol [cytosol]. L arabinitol transport via passive diffusion, no gene assigned.
- N-Acetyl-D-glucosamine [extracellular space] + Phosphoenolpyruvate [cytosol] => N-Acetyl-D-glucosamine 6-phosphate [cytosol] + Pyruvate [cytosol]. N-Acetyl-D-glucosamine transport via PEP:Pyr PTS, encoded by k141_41_246 or (k141_38_7 and k141_38_8) or (k141_38_7 and k141_38_8 and k141_56_123).
- D-Galactose [extracellular space] + Phosphoenolpyruvate [cytosol] <=> D-Galactose 6-phosphate [cytosol] + Pyruvate [cytosol]. Galactose transport via PTS, encoded by k141_38_7 and k141_38_8 and k141_52_46 and k141_52_47.
- Lactose [extracellular space] + Phosphoenolpyruvate [cytosol] <=> Lactose-6-phosphate [cytosol] + Pyruvate [cytosol]. Lactose transport via PEP:Pyr PTS, encoded by k141_52_46 and k141_52_47.
- Adenosine [extracellular space] + H+ [extracellular space] => Adenosine [cytosol] + H+ [cytosol]. Adenosine transport in via proton symport, encoded by k141_46_148.
- Ala-Gln [extracellular space] + ATP [cytosol] + H2O [cytosol] => ADP [cytosol] + Ala-Gln [cytosol] + H+ [cytosol] + Phosphate [cytosol]. Dipeptide transport via ABC system ala-gln, encoded by k141_28_4.
- L-alanylglycine [extracellular space] + ATP [cytosol] + H2O [cytosol] => ADP [cytosol] + L-alanylglycine [cytosol] + H+ [cytosol] + Phosphate [cytosol]. Dipeptide transport via ABC system ala-gly, encoded by k141_28_4.
- Ala-His [extracellular space] + ATP [cytosol] + H2O [cytosol] => ADP [cytosol] + Ala-His [cytosol] + H+ [cytosol] + Phosphate [cytosol]. Dipeptide transport via ABC system ala-his, encoded by k141_28_4.
- Ala-Leu [extracellular space] + ATP [cytosol] + H2O [cytosol] => ADP [cytosol] + Ala-Leu [cytosol] + H+ [cytosol] + Phosphate [cytosol]. Dipeptide transport via ABC system ala-leu, encoded by k141_28_4.
- Ala-L-Thr-L [extracellular space] + ATP [cytosol] + H2O [cytosol] => ADP [cytosol] + Ala-L-Thr-L [cytosol] + H+ [cytosol] + Phosphate [cytosol]. Dipeptide transport via ABC system ala-thr, encoded by k141_28_4.
- L-Alanine [extracellular space] + ATP [cytosol] + H2O [cytosol] => ADP [cytosol] + L-Alanine [cytosol] + H+ [cytosol] + Phosphate [cytosol]. L-alanine transport via ABC system, encoded by k141_38_27 or k141_4_11 or k141_56_17 or k141_64_83 or k141_64_84 or (k141_11_94 and k141_61_19).
- Arbutin [extracellular space] + Phosphoenolpyruvate [cytosol] => Arbutin 6-phosphate [cytosol] + Pyruvate [cytosol]. Arbutin transport via PEPPyr PTS, encoded by (k141_38_7 and k141_38_8) or (k141_38_8 and k141_65_53) or (k141_38_7 and k141_38_8 and k141_41_246).
- L-Arabinose [extracellular space] + ATP [cytosol] + H2O [cytosol] => ADP [cytosol] + L-Arabinose [cytosol] + H+ [cytosol] + Phosphate [cytosol]. L-arabinose transport via ABC system (EC 3.6.3.17), encoded by k141_41_49 and k141_48_29.
- L-Arabinose [extracellular space] + H+ [extracellular space] => L-Arabinose [cytosol] + H+ [cytosol]. L-arabinose transport via proton symport, encoded by k141_41_49 or k141_58_26.
- L-Arginine [extracellular space] + L Ornithine [cytosol] <=> L-Arginine [cytosol] + L Ornithine [extracellular space]. Arginineornithine antiporter, encoded by k141_65_50.
- L-Ascorbate [extracellular space] + Phosphoenolpyruvate [cytosol] => L-ascorbate-6-phosphate [cytosol] + Pyruvate [cytosol]. L-ascorbate transport via PEP:Pyr PTS, encoded by k141_38_7 and k141_38_8.
- L-Aspartate [extracellular space] + ATP [cytosol] + H2O [cytosol] => ADP [cytosol] + L-Aspartate [cytosol] + H+ [cytosol] + Phosphate [cytosol]. L-aspartate transport via ABC system (EC 3.6.3.21), encoded by k141_38_27 or k141_4_11 or k141_56_17 or k141_64_83 or k141_64_84 or (k141_38_28 and k141_56_16) or (k141_46_10 and k141_46_7 and k141_46_9).
- L-Aspartate [extracellular space] + H+ [extracellular space] => L-Aspartate [cytosol] + H+ [cytosol]. L aspartate reversible transport via proton symport, encoded by k141_1_53.
- Beta-Alanine [extracellular space] + H+ [extracellular space] => Beta-Alanine [cytosol] + H+ [cytosol]. Beta Alanine transport in via proton symport, encoded by k141_65_65.
- ATP [cytosol] + Biotin [extracellular space] + H2O [cytosol] => ADP [cytosol] + Biotin [cytosol] + H+ [cytosol] + Phosphate [cytosol]. Biotin ABC transporter, encoded by k141_56_37 and k141_56_85 and k141_56_86 and k141_56_87.
- ATP [cytosol] + Calcium [cytosol] + H2O [cytosol] => ADP [cytosol] + Calcium [extracellular space] + H+ [cytosol] + Phosphate [cytosol]. Calcium efflux  via ABC system (EC 3.6.3.8), encoded by k141_10_44 or k141_10_63 or k141_32_113.
- ATP [cytosol] + Cadmium [cytosol] + H2O [cytosol] => ADP [cytosol] + Cadmium [extracellular space] + H+ [cytosol] + Phosphate [cytosol]. Cadmium transport out via ABC system (EC 3.6.3.3, 3.6.3.46), encoded by k141_37_29 or k141_52_137 or k141_52_142.
- ATP [cytosol] + Cellobiose [extracellular space] + H2O [cytosol] => ADP [cytosol] + Cellobiose [cytosol] + H+ [cytosol] + Phosphate [cytosol]. Cellobiose transport via ATP transporter, encoded by k141_33_94 or k141_56_67.
- Methanethiol [extracellular space] <=> Methanethiol [cytosol]. Methanethiol diffusion, no gene assigned.
- ATP [cytosol] + L-Cysteine [extracellular space] + H2O [cytosol] => ADP [cytosol] + L-Cysteine [cytosol] + H+ [cytosol] + Phosphate [cytosol]. L-cysteine transport via ABC system (EC 3.6.3.21), encoded by k141_38_27 or k141_4_11 or k141_56_17 or k141_64_83 or k141_64_84 or (k141_38_27 and k141_56_17 and k141_64_82).
- Cytidine [extracellular space] + H+ [extracellular space] => Cytidine [cytosol] + H+ [cytosol]. Cytidine transport in via proton symport, encoded by k141_46_148.
- Chloride [extracellular space] <=> Chloride [cytosol]. Major Facilitator(MFS) TCDB:2.A.1.14.6, encoded by k141_41_27.
- D-Alanine [extracellular space] + H+ [extracellular space] => D-Alanine [cytosol] + H+ [cytosol]. D-alanine transport via proton symport, encoded by k141_56_18 or k141_64_142.
- Dodecanoate (n-C12:0) [periplasm] + H+ [periplasm] => Dodecanoate (n-C12:0) [cytosol] + H+ [cytosol]. Dodecanoate transport via proton symport, no gene assigned.
- Dextrin [extracellular space] + H+ [extracellular space] => Dextrin [cytosol] + H+ [cytosol]. Dextrin transport in via proton symport, no gene assigned.
- Dihydroxyacetone [extracellular space] <=> Dihydroxyacetone [cytosol]. Dihydroxyacetone transport via facilitated diffusion, encoded by k141_1_9.
- Ala L asp L [extracellular space] + ATP [cytosol] + H2O [cytosol] => ADP [cytosol] + Ala L asp L [cytosol] + H+ [cytosol] + Phosphate [cytosol]. Dipeptide transport via ABC system  ala asp, encoded by k141_28_4 or (k141_64_72 and k141_64_73 and k141_64_74 and k141_64_76).
- ATP [cytosol] + Gly glu L [extracellular space] + H2O [cytosol] => ADP [cytosol] + Gly glu L [cytosol] + H+ [cytosol] + Phosphate [cytosol]. Dipeptide transport via ABC system  gly glu, encoded by k141_28_4 or (k141_64_72 and k141_64_73 and k141_64_74 and k141_64_76).
- ATP [cytosol] + H2O [cytosol] + Met L ala L C8H16N2O3S [extracellular space] => ADP [cytosol] + H+ [cytosol] + Met L ala L C8H16N2O3S [cytosol] + Phosphate [cytosol]. Dipeptide transport via ABC system  met ala, encoded by k141_28_4 or (k141_64_72 and k141_64_73 and k141_64_74 and k141_64_76).
- ATP [cytosol] + Gly asp L [extracellular space] + H2O [cytosol] => ADP [cytosol] + Gly asp L [cytosol] + H+ [cytosol] + Phosphate [cytosol]. Dipeptide transport via ABC system  gly asp, encoded by k141_28_4 or (k141_64_72 and k141_64_73 and k141_64_74 and k141_64_76).
- ATP [cytosol] + Gly pro L C7H12N2O3 [extracellular space] + H2O [cytosol] => ADP [cytosol] + Gly pro L C7H12N2O3 [cytosol] + H+ [cytosol] + Phosphate [cytosol]. Dipeptide transport via ABC system  gly pro L, encoded by k141_28_4 or (k141_64_72 and k141_64_73 and k141_64_74 and k141_64_76).
- ATP [cytosol] + Cys Gly [extracellular space] + H2O [cytosol] => ADP [cytosol] + Cys Gly [cytosol] + H+ [cytosol] + Phosphate [cytosol]. Dipeptide transport via ABC system  cgly, encoded by k141_28_4 or (k141_64_72 and k141_64_73 and k141_64_74 and k141_64_76).
- Ala L glu L [extracellular space] + ATP [cytosol] + H2O [cytosol] => ADP [cytosol] + Ala L glu L [cytosol] + H+ [cytosol] + Phosphate [cytosol]. Dipeptide transport via ABC system  ala glu, encoded by k141_28_4 or (k141_64_72 and k141_64_73 and k141_64_74 and k141_64_76).
- ATP [cytosol] + Gly asn L [extracellular space] + H2O [cytosol] => ADP [cytosol] + Gly asn L [cytosol] + H+ [cytosol] + Phosphate [cytosol]. Dipeptide transport via ABC system  gly asn, encoded by k141_28_4 or (k141_64_72 and k141_64_73 and k141_64_74 and k141_64_76).
- 5'-deoxyribose [cytosol] => 5'-deoxyribose [extracellular space]. 5-Deoxy-D-ribose transport by diffusion, no gene assigned.
- H+ [extracellular space] + D-Serine [extracellular space] => H+ [cytosol] + D-Serine [cytosol]. D-serine transport via proton symport, encoded by k141_56_18 or k141_64_142.
- ATP [cytosol] + Fe2+ [extracellular space] + H2O [cytosol] => ADP [cytosol] + Fe2+ [cytosol] + H+ [cytosol] + Phosphate [cytosol]. Iron (II) transport via ABC system, encoded by k141_41_118 or k141_56_53 or k141_56_54 or k141_56_55 or k141_56_56 or (k141_41_117 and k141_41_118) or (k141_47_88 and k141_47_89 and k141_47_90) or (k141_47_88 and k141_47_89 and k141_56_53) or (k141_47_88 and k141_47_89 and k141_47_90 and k141_56_53).
- ATP [cytosol] + Fe(III)dicitrate [extracellular space] + H2O [cytosol] => ADP [cytosol] + 2 Citrate [cytosol] + Iron (Fe3+) [cytosol] + H+ [cytosol] + Phosphate [cytosol]. Iron transport from ferric-dicitrate via ABC system, encoded by k141_47_88 and k141_47_89.
- Acetate [extracellular space] + Citrate [cytosol] => Acetate [cytosol] + Citrate [extracellular space]. Citrate transport via acetate antiport, encoded by k141_11_115.
- ATP [cytosol] + 2 Citrate [extracellular space] + Iron (Fe3+) [extracellular space] + H2O [cytosol] => ADP [cytosol] + 2 Citrate [cytosol] + Iron (Fe3+) [cytosol] + H+ [cytosol] + Phosphate [cytosol]. Iron  III  dicitrate transport via ABC system, encoded by k141_47_89 or k141_61_94 or (k141_47_88 and k141_47_89).
- ATP [cytosol] + Iron (Fe3+) [extracellular space] + H2O [cytosol] => ADP [cytosol] + Iron (Fe3+) [cytosol] + H+ [cytosol] + Phosphate [cytosol]. Iron (III) transport via ABC system (EC 3.6.3.30), encoded by k141_47_89 or k141_56_56 or k141_61_94 or k141_64_141 or k141_65_15 or (k141_33_94 and k141_56_55) or (k141_47_89 and k141_61_94) or (k141_47_89 and k141_64_141) or (k141_56_56 and k141_61_94) or (k141_56_56 and k141_64_141) or (k141_47_88 and k141_47_90 and k141_47_91).
- Formate [extracellular space] + H+ [extracellular space] => Formate [cytosol] + H+ [cytosol]. Formate transport in via proton symport, encoded by k141_41_248.
- D-Fructose [extracellular space] + Phosphoenolpyruvate [cytosol] => D-Fructose 1-phosphate [cytosol] + Pyruvate [cytosol]. D-fructose transport via PEP:Pyr PTS, encoded by k141_33_29 or k141_41_22 or (k141_10_36 and k141_41_102) or (k141_11_154 and k141_41_102) or (k141_33_28 and k141_64_39 and k141_64_40) or (k141_33_29 and k141_33_31 and k141_64_40) or (k141_33_29 and k141_38_7 and k141_38_8) or (k141_33_30 and k141_38_7 and k141_38_8) or (k141_33_31 and k141_38_7 and k141_38_8) or (k141_38_7 and k141_38_8 and k141_41_22) or (k141_41_225 and k141_64_39 and k141_64_40) or (k141_64_39 and k141_64_40 and k141_64_41) or (k141_33_29 and k141_33_30 and k141_33_31 and k141_38_7 and k141_38_8).
- L-Fucose [extracellular space] <=> L-Fucose [cytosol]. L-Fucose transport (transport mechanism unknown - evidence from biolog data), no gene assigned.
- Fumarate [extracellular space] + H+ [extracellular space] => Fumarate [cytosol] + H+ [cytosol]. Fumarate reversible transport via symport, encoded by k141_41_69.
- Galactitol [extracellular space] + Phosphoenolpyruvate [cytosol] => Galactitol 1-phosphate [cytosol] + Pyruvate [cytosol]. Galactitol transport via PEP:Pyr PTS, encoded by (k141_38_7 and k141_38_8) or (k141_61_34 and k141_61_35) or (k141_61_35 and k141_61_36) or (k141_38_7 and k141_38_8 and k141_61_35 and k141_61_36).
- D-Galacturonate [extracellular space] <=> D-Galacturonate [cytosol]. D-Galacturonate transport (transport mechanism unknown - evidence from biolog data), no gene assigned.
- D-Galacturonate [extracellular space] + H+ [extracellular space] => D-Galacturonate [cytosol] + H+ [cytosol]. D-galacturonate transport via proton symport, reversible, encoded by k141_1_52.
- D-Galactose [extracellular space] + H+ [extracellular space] => D-Galactose [cytosol] + H+ [cytosol]. D galactose transport in via proton symport, encoded by k141_64_150.
- D-Glucosamine [extracellular space] + Phosphoenolpyruvate [cytosol] => D-Glucosamine 6-phosphate [cytosol] + Pyruvate [cytosol]. D-glucosamine transport via PEP:Pyr PTS, encoded by k141_41_246 or k141_56_28 or (k141_38_7 and k141_38_8) or (k141_38_7 and k141_38_8 and k141_56_123).
- D Gluconate [extracellular space] + H+ [extracellular space] => D Gluconate [cytosol] + H+ [cytosol]. D gluconate transport via proton symport, no gene assigned.
- D-Glucuronate [extracellular space] + H+ [extracellular space] => D-Glucuronate [cytosol] + H+ [cytosol]. D-glucuronate transport via proton symport, reversible, encoded by k141_1_52 or k141_41_242.
- ATP [cytosol] + D-Glucose [extracellular space] + H2O [cytosol] => ADP [cytosol] + D-Glucose [cytosol] + H+ [cytosol] + Phosphate [cytosol]. D-glucose transport via ABC system (EC 3.6.3.17), encoded by k141_64_125 or k141_64_52 or (k141_41_264 and k141_64_126 and k141_64_52).
- D-Glucose [extracellular space] + Phosphoenolpyruvate [cytosol] => D-Glucose 6-phosphate [cytosol] + Pyruvate [cytosol]. D-glucose transport via PEP:Pyr PTS, encoded by k141_41_246 or (k141_33_29 and k141_38_7 and k141_38_8) or (k141_33_30 and k141_38_7 and k141_38_8) or (k141_33_31 and k141_38_7 and k141_38_8) or (k141_38_7 and k141_38_8 and k141_56_123) or (k141_38_7 and k141_38_8 and k141_56_123 and k141_64_121).
- ATP [cytosol] + L-Glutamine [extracellular space] + H2O [cytosol] => ADP [cytosol] + L-Glutamine [cytosol] + H+ [cytosol] + Phosphate [cytosol]. L-glutamine transport via ABC system (EC 3.6.3.21), encoded by k141_32_17 or k141_38_27 or k141_4_11 or k141_56_17 or k141_64_83 or k141_64_84 or (k141_38_28 and k141_4_10) or (k141_4_10 and k141_4_11) or (k141_46_10 and k141_46_7 and k141_46_8 and k141_46_9).
- ATP [cytosol] + Beta-1,3/1,4-glucan (Barley, n=6, Glc beta1->3,4 Glc) [extracellular space] + H2O [cytosol] => ADP [cytosol] + Beta-1,3/1,4-glucan (Barley, n=6, Glc beta1->3,4 Glc) [cytosol] + H+ [cytosol] + Phosphate [cytosol]. Glucan transport via ATP transporter, no gene assigned.
- ATP [cytosol] + Beta-1,3/1,4-glucan (Barley, n=4, Glc beta1->3,4 Glc) [extracellular space] + H2O [cytosol] => ADP [cytosol] + Beta-1,3/1,4-glucan (Barley, n=4, Glc beta1->3,4 Glc) [cytosol] + H+ [cytosol] + Phosphate [cytosol]. Glucan transport via ATP transporter, no gene assigned.
- ATP [cytosol] + L-Glutamate [extracellular space] + H2O [cytosol] => ADP [cytosol] + L-Glutamate [cytosol] + H+ [cytosol] + Phosphate [cytosol]. L-glutamate transport via ABC system (EC 3.6.3.21), encoded by k141_38_27 or k141_4_11 or k141_56_17 or k141_64_83 or k141_64_84 or (k141_38_27 and k141_38_28) or (k141_38_28 and k141_56_16) or (k141_46_10 and k141_46_7 and k141_46_9).
- L-Glutamate [extracellular space] + H+ [extracellular space] => L-Glutamate [cytosol] + H+ [cytosol]. L glutamate transport via proton symport  reversible, encoded by k141_1_53.
- L-Glutamate [extracellular space] + Sodium [extracellular space] => L-Glutamate [cytosol] + Sodium [cytosol]. Na+/glutamate symport, encoded by k141_1_53 or k141_41_69 or k141_52_29.
- ATP [cytosol] + Glycine betaine [extracellular space] + H2O [cytosol] => ADP [cytosol] + Glycine betaine [cytosol] + H+ [cytosol] + Phosphate [cytosol]. Glycine betaine transport via ABC system, encoded by k141_4_75 or (k141_41_121 and k141_41_122) or (k141_4_74 and k141_4_75) or (k141_41_121 and k141_4_74 and k141_4_75).
- ATP [cytosol] + Glycerol 3-phosphate [extracellular space] + H2O [cytosol] => ADP [cytosol] + Glycerol 3-phosphate [cytosol] + H+ [cytosol] + Phosphate [cytosol]. Sn-Glycerol 3-phosphate transport via ABC system (EC 3.6.3.20), encoded by (k141_64_125 and k141_64_52) or (k141_41_264 and k141_41_266 and k141_64_126).
- ATP [cytosol] + Gly-Cys [extracellular space] + H2O [cytosol] => ADP [cytosol] + Gly-Cys [cytosol] + Phosphate [cytosol]. Gly-Cys ABC transporters, encoded by k141_28_4.
- ATP [cytosol] + Gly-Gln [extracellular space] + H2O [cytosol] => ADP [cytosol] + Gly-Gln [cytosol] + H+ [cytosol] + Phosphate [cytosol]. Dipeptide transport via ABC system gly-gln, encoded by k141_28_4.
- ATP [cytosol] + Glycine-glycine-glutamine tripeptide [extracellular space] + H2O [cytosol] => ADP [cytosol] + Glycine-glycine-glutamine tripeptide [cytosol] + H+ [cytosol] + Phosphate [cytosol]. Tripeptide transport, encoded by k141_28_4.
- ATP [cytosol] + Gly-Leu [extracellular space] + H2O [cytosol] => ADP [cytosol] + Gly-Leu [cytosol] + Phosphate [cytosol]. Gly-Leu ABC transporters, encoded by k141_28_4.
- ATP [cytosol] + Gly-Met [extracellular space] + H2O [cytosol] => ADP [cytosol] + Gly-Met [cytosol] + H+ [cytosol] + Phosphate [cytosol]. Dipeptide transport via ABC system gly-met, encoded by k141_28_4.
- ATP [cytosol] + Gly-Phe [extracellular space] + H2O [cytosol] => ADP [cytosol] + Gly-Phe [cytosol] + Phosphate [cytosol]. Gly-Phe ABC transporters, encoded by k141_28_4.
- ATP [cytosol] + Gly-Tyr [extracellular space] + H2O [cytosol] => ADP [cytosol] + Gly-Tyr [cytosol] + Phosphate [cytosol]. Gly-Try ABC transporters, encoded by k141_28_4.
- ATP [cytosol] + Glycine [periplasm] + H2O [cytosol] => ADP [cytosol] + Glycine [cytosol] + H+ [cytosol] + Phosphate [cytosol]. Glycine transport via ABC system, encoded by (k141_11_94 and k141_54_16) or (k141_38_27 and k141_4_11).
- ATP [cytosol] + Reduced glutathione [extracellular space] + H2O [cytosol] => ADP [cytosol] + Reduced glutathione [cytosol] + H+ [cytosol] + Phosphate [cytosol]. Glutathione transport, encoded by k141_56_69 or k141_56_71 or (k141_38_27 and k141_38_28) or (k141_38_27 and k141_56_17).
- Hydrogen sulfide [cytosol] <=> Hydrogen sulfide [extracellular space]. H2s transport (diffusion), spontaneous (no gene).
- ATP [cytosol] + H2O [cytosol] + L-Histidine [extracellular space] => ADP [cytosol] + H+ [cytosol] + L-Histidine [cytosol] + Phosphate [cytosol]. L-histidine transport via ABC system (EC 3.6.3.21), encoded by k141_38_27 or k141_46_8 or k141_4_11 or k141_56_17 or k141_64_83 or k141_64_84.
- H+ [extracellular space] + Hydroquinone [extracellular space] <=> H+ [cytosol] + Hydroquinone [cytosol]. Hydroquinone transport inout via proton symport, no gene assigned.
- ATP [cytosol] + H2O [cytosol] + L-Isoleucine [extracellular space] => ADP [cytosol] + H+ [cytosol] + L-Isoleucine [cytosol] + Phosphate [cytosol]. L-isoleucine transport via ABC system, encoded by k141_38_27 or k141_4_11 or k141_56_17 or k141_64_83 or k141_64_84 or (k141_11_94 and k141_61_19).
- H+ [extracellular space] + L-Isoleucine [extracellular space] => H+ [cytosol] + L-Isoleucine [cytosol]. L isoleucine reversible transport via proton symport, encoded by k141_47_32 or k141_56_19.
- Myo-Inositol [extracellular space] <=> Myo-Inositol [cytosol]. Myo-Inositol transport (transport mechanism unknown - evidence from biolog data), no gene assigned.
- ATP [cytosol] + H2O [cytosol] + Myo-Inositol [extracellular space] => ADP [cytosol] + H+ [cytosol] + Myo-Inositol [cytosol] + Phosphate [cytosol]. Inositol transport in via ABC transport, encoded by k141_46_177 and k141_64_52.
- H+ [extracellular space] + Inosine [extracellular space] => H+ [cytosol] + Inosine [cytosol]. Inosine transport in via proton symport, encoded by k141_46_148.
- ATP [cytosol] + H2O [cytosol] + Lactose [extracellular space] => ADP [cytosol] + H+ [cytosol] + Lactose [cytosol] + Phosphate [cytosol]. Lactose transport via ABC system (import), encoded by k141_64_125 or (k141_47_20 and k141_64_126) or (k141_56_68 and k141_56_71).
- ATP [cytosol] + H2O [cytosol] + L-Leucine [extracellular space] => ADP [cytosol] + H+ [cytosol] + L-Leucine [cytosol] + Phosphate [cytosol]. L-leucine transport via ABC system, encoded by k141_38_27 or k141_4_11 or k141_56_17 or k141_64_83 or k141_64_84 or (k141_11_94 and k141_61_19).
- L-Leucine [periplasm] + Sodium [periplasm] <=> L-Leucine [cytosol] + Sodium [cytosol]. L-leucine transport in via sodium symport, encoded by k141_56_19.
- H+ [extracellular space] + L-Leucine [extracellular space] => H+ [cytosol] + L-Leucine [cytosol]. L leucine reversible transport via proton symport, encoded by k141_47_32 or k141_56_19 or k141_64_120.